Generated by homology with MetaCyc database (JunGeng/Microbiota-D3): photosynthetic 3-hydroxybutanoate biosynthesis (engineered)
Organism: Ligilactobacillus salivarius UCC118
3 reactions and 4 genes.

1. enolase;phosphoglycerate enolase;phosphopyruvate hydratase (2PGADEHYDRAT-RXN), EC 4.2.1.11
   2-phospho-D-glycerate <-> phosphoenolpyruvate + H2O  (system)
   Genes: YP_536054.1

2. pyruvate kinase (PEPDEPHOS-RXN), EC 2.7.1.40
   ADP + phosphoenolpyruvate + H+ -> ATP + pyruvate  (system)
   Genes: YP_535760.1

3. pyruvate dehydrogenase (PYRUVDEH-RXN)
   CoA + NAD+ + pyruvate -> acetyl-CoA + CO2 + NADH  (system)
   Genes: YP_163747.1 or YP_535051.1